One subsystem of Path2Models BMID000000141113, a genome-scale metabolic model of Tetragenococcus halophilus (strain DSM 20338 / JCM 20259 / NCIMB 9735 / NBRC 12172): 1 reaction and 4 genes.
The model assigns no subsystems; reactions are grouped by the KEGG pathway of their KEGG reaction, so a group may be only a fragment of its pathway. Arrows are two-way because the pipeline did not curate directions.

1. Acetyl-CoA:carbon-dioxide ligase (ADP-forming), EC 6.4.1.2
   H(+) + malonyl-CoA(5-) + ADP + phosphate <=> acetyl-CoA(4-) + ATP + bicarbonate  (intracellular)
   Genes: TEH_19250 or TEH_19260 or TEH_19270 or TEH_19290
   KEGG R00742

Genes: TEH_19250, TEH_19260, TEH_19270, TEH_19290

Subsystem: Tetracycline biosynthesis